Organism: Subdoligranulum variabile DSM 15176
Category: Metabolite Pathway / Metabolic
Propagated by homology from SMP0000938

Description:
The pathways of the metabolism of phenylalaline begins with the conversion of chorismate to prephenate through a P-protein (chorismate mutase:pheA). Prephenate then interacts with a hydrogen ion through the same previous enzyme resulting in a release of carbon dioxide, water and a phenolpyruvic acid. Three enzymes those enconde by tyrB, aspC and ilvE are involved in catalyzing the third step of these pathways, all three can contribute to the synthesis of phenylalanine: only tyrB and aspC contribute to biosynthesis of tyrosine. Phenolpyruvic acid can also be obtained from a reversivle reaction with ammonia, a reduced acceptor and a D-amino acid dehydrogenase, resulting in a water, an acceptor and a D-phenylalanine, which can be then transported into the periplasmic space by aromatic amino acid exporter. L-phenylalanine also interacts in two reversible reactions, one involved with oxygen through a catalase peroxidase resulting in a carbon dioxide and 2-phenylacetamide. The other reaction involved an interaction with oxygen through a phenylalanine aminotransferase resulting in a oxoglutaric acid and phenylpyruvic acid. L-phenylalanine can be imported into the cytoplasm through an aromatic amino acid:H+ symporter AroP. The compound can also be imported into the periplasmic space through a transporter: L-amino acid efflux transporter.

Pathway: Phenylalanine Metabolism (SMP0425422)